lactose degradation III in an organism or community that the file does not name
Subsystem of L_acidophilus_NCFM (cumbof/muODE), a genome-scale metabolic model of an organism or community that the file does not name. It holds 6 reactions and 12 genes.

1. Lactose galactohydrolase (rxn00816_c0), EC 3.2.1.23
   H2O + LACT -> D-Glucose + Galactose  (cytosol)
   Genes: NC_006814_3_1286 or NC_006814_3_1288 or NC_006814_3_1381 or NC_006814_3_1385 or NC_006814_3_1386 or NC_006814_3_1492 or NC_006814_3_1620 or NC_006814_3_211 or NC_006814_3_690 or NC_006814_3_834 or NC_006814_3_841 or NC_006814_3_845

2. Lactose galactohydrolase (rxn15136_c0), EC 3.2.1.108
   H2O + beta-Lactose -> beta-D-Glucose + beta D-Galactose  (cytosol)
   Genes: NC_006814_3_1286 or NC_006814_3_1381 or NC_006814_3_1385 or NC_006814_3_1386

3. Lactose galactohydrolase (rxn15230_c0), EC 3.2.1.23
   H2O + LACT -> Galactose + ALPHA-D-GLUCOSE  (cytosol)
   Genes: NC_006814_3_1286 or NC_006814_3_1288 or NC_006814_3_1381 or NC_006814_3_1385 or NC_006814_3_1386 or NC_006814_3_1492 or NC_006814_3_1620 or NC_006814_3_211 or NC_006814_3_690 or NC_006814_3_834 or NC_006814_3_841 or NC_006814_3_845

4. Lactose galactohydrolase (rxn15582_c0), EC 3.2.1.108
   H2O + LACT -> beta D-Galactose + ALPHA-D-GLUCOSE  (cytosol)
   Genes: NC_006814_3_1286 or NC_006814_3_1381 or NC_006814_3_1385 or NC_006814_3_1386

5. Lactase (rxn15588_c0), EC 3.2.1.108
   H2O + LACT -> beta-D-Glucose + beta D-Galactose  (cytosol)
   Genes: NC_006814_3_1286 or NC_006814_3_1381 or NC_006814_3_1385 or NC_006814_3_1386

6. Lactose galactohydrolase (rxn35560_c0), EC 3.2.1.108
   H2O + beta-Lactose -> D-Glucose + Galactose  (cytosol)
   Genes: NC_006814_3_1286 or NC_006814_3_1381 or NC_006814_3_1385 or NC_006814_3_1386

Genes: NC_006814_3_1286, NC_006814_3_1288, NC_006814_3_1381, NC_006814_3_1385, NC_006814_3_1386, NC_006814_3_1492, NC_006814_3_1620, NC_006814_3_211, NC_006814_3_690, NC_006814_3_834, NC_006814_3_841, NC_006814_3_845